Cysteine and methionine metabolism in an organism or community that the file does not name
Subsystem of Model Exported from COBRA Toolbox (emilpaulitz/PCM), a genome-scale metabolic model of an organism or community that the file does not name. It holds 48 reactions and 16 genes.

reaction | equation | compartment | EC | gene rule | PMID
ATP:L-aspartate 4-phosphotransferase | Adenosine 5-triphosphate + Aspartate + 69.2801 prot_G00251 → Adenosine 5-diphosphate + Aspartyl-4-phosphate | chloroplast | 2.7.2.4 | ATBay_0_1G38120 | -
L-Aspartate-4-semialdehyde:NADP+ oxidoreductase (phosphorylating) (reversible) | Nicotinamide adenine dinucleotide phosphate - reduced + H+, proton + Aspartyl-4-phosphate + 0.447825 prot_standard → Nicotinamide adenine dinucleotide phosphate + Orthophosphate + Aspartate 4-semialdehyde | chloroplast | 1.2.1.11 | - | -
L-Homoserine:NAD+ oxidoreductase (reversible) | Nicotinamide adenine dinucleotide - reduced + H+, proton + Aspartate 4-semialdehyde + 0.156075 prot_G00251 → Homoserine + Nicotinamide adenine dinucleotide | chloroplast | 1.1.1.3 | ATBay_0_1G38120 | -
H-Ser kinase | Adenosine 5-triphosphate + Homoserine + 0.216762 prot_G00471 → Adenosine 5-diphosphate + H+, proton + O-Phosphohomoserine | chloroplast | 2.7.1.39 | ATBay_0_2G17430 | -
L-Cysteine:2-oxoglutarate aminotransferase | alpha-Ketoglutarate, 2-Oxoglutarate + H+, proton + Cysteine + 0.0205236 prot_G00537 → Glutamate + Mercaptopyruvate | chloroplast | 2.6.1.1 | ATBay_0_2G22120 | -
L-Cysteine:2-oxoglutarate aminotransferase (reversible) | Glutamate + Mercaptopyruvate + 0.0205236 prot_G00537 → alpha-Ketoglutarate, 2-Oxoglutarate + H+, proton + Cysteine | chloroplast | 2.6.1.1 | ATBay_0_2G22120 | -
L-Cysteine:2-oxoglutarate aminotransferase | alpha-Ketoglutarate, 2-Oxoglutarate + H+, proton + Cysteine + 0.0205773 prot_G01087 → Glutamate + Mercaptopyruvate | chloroplast | 2.6.1.1 | ATBay_0_4G38970 | -
L-Cysteine:2-oxoglutarate aminotransferase (reversible) | Glutamate + Mercaptopyruvate + 0.0205773 prot_G01087 → alpha-Ketoglutarate, 2-Oxoglutarate + H+, proton + Cysteine | chloroplast | 2.6.1.1 | ATBay_0_4G38970 | -
3-Phosphoserine:2-oxoglutarate aminotransferase | alpha-Ketoglutarate, 2-Oxoglutarate + O-Phosphoserine + 0.747377 prot_G00460 → Glutamate + 3-Phosphohydroxypyruvate | chloroplast | 2.6.1.52 | ATBay_0_2G17770 | -
3-Phosphoserine:2-oxoglutarate aminotransferase (reversible) | Glutamate + 3-Phosphohydroxypyruvate + 0.747377 prot_G00460 → alpha-Ketoglutarate, 2-Oxoglutarate + O-Phosphoserine | chloroplast | 2.6.1.52 | ATBay_0_2G17770 | -
3-Phosphoserine:2-oxoglutarate aminotransferase | alpha-Ketoglutarate, 2-Oxoglutarate + O-Phosphoserine + 0.758258 prot_G01092 → Glutamate + 3-Phosphohydroxypyruvate | chloroplast | 2.6.1.52 | ATBay_0_4G42650 | -
3-Phosphoserine:2-oxoglutarate aminotransferase (reversible) | Glutamate + 3-Phosphohydroxypyruvate + 0.758258 prot_G01092 → alpha-Ketoglutarate, 2-Oxoglutarate + O-Phosphoserine | chloroplast | 2.6.1.52 | ATBay_0_4G42650 | -
O-phospho-L-serine:hydrogen-sulfide 2-amino-2-carboxyethyltransferase | H+, proton + O-Phosphoserine + Hydrosulfide + 0.0581953 prot_G00441 → Orthophosphate + Cysteine | chloroplast | 2.5.1.47 | ATBay_0_2G43060 | -
CTH synthase | Cysteine + O-Phosphohomoserine + 0.114183 prot_G00906 → Orthophosphate + Cystathionine | chloroplast | 2.5.1.48 | ATBay_0_3G10130 | -
L-serine hydro-lyase (adding homocysteine; L-cystathionine-forming) (reversible) | H2O, water + Cystathionine + 0.447825 prot_standard → Homocysteine + Serine | chloroplast | 4.2.1.22 | - | -
L-serine hydro-lyase (adding homocysteine; L-cystathionine-forming) | Homocysteine + Serine + 0.447825 prot_standard → H2O, water + Cystathionine | chloroplast | 4.2.1.22 | - | -
ATP:L-methionine S-adenosyltransferase | H2O, water + Adenosine 5-triphosphate + L-Methionine + 0.447825 prot_standard → Orthophosphate + Diphosphate, Pyrophosphate + S-Adenosylmethionine | chloroplast | 2.5.1.6 | - | -
S-adenosyl-L-homocysteine hydrolase | H2O, water + Adenosylhomocysteine + 0.447825 prot_standard → Adenosine + Homocysteine | chloroplast | 3.13.2.1 | - | -
5-Methyltetrahydropteroyltri-L-glutamate:L-homocysteine S-methyltransferase | 5-Methyltetrahydropteroyltri-L-glutamate + Homocysteine + 35.1426 prot_G01566 → L-Methionine + Tetrahydropteroyltri-L-glutamate | chloroplast | 2.1.1.14 | ATBay_0_5G28410 | -
O-succinyl-L-homoserine succinate-lyase (deaminating; 2-oxobutanoate-forming) | H2O, water + O-Succinyl-L-homoserine + 0.447825 prot_standard → Succinate + 2-Oxobutanoate + Ammonia | chloroplast | 2.5.1.48 | - | -
O-succinyl-L-homoserine succinate-lyase (adding cysteine) (reversible) | Succinate + Cystathionine + 0.447825 prot_standard → Cysteine + O-Succinyl-L-homoserine | chloroplast | 2.5.1.48 | - | -
cysteine racemase | Cysteine + 0.447825 prot_standard → D-Cysteine | chloroplast | 5.1.1.10 | - | -
D-cysteine sulfide-lyase (deaminating; pyruvate-forming) | H2O, water + D-Cysteine + 0.447825 prot_standard → Pyruvate + H+, proton + Hydrosulfide + Ammonia | chloroplast | 4.4.1.15 | - | -
O4-succinyl-L-homoserine:hydrogen sulfide S-(3-amino-3-carboxypropyl)transferase; | H+, proton + O-Succinyl-L-homoserine + Hydrosulfide + 0.447825 prot_standard → Succinate + Homocysteine | chloroplast | 2.5.1.48 | - | -
3-Phospho-D-glycerate:NAD+ 2-oxidoreductase (reversible) | Nicotinamide adenine dinucleotide - reduced + H+, proton + 3-Phosphohydroxypyruvate + 0.00622726 prot_G00309 → 3-Phosphoglycerate + Nicotinamide adenine dinucleotide | chloroplast | 1.1.1.95 | ATBay_0_1G26640 | -
3-Phospho-D-glycerate:NAD+ 2-oxidoreductase | 3-Phosphoglycerate + Nicotinamide adenine dinucleotide + 0.103971 prot_G00309 → Nicotinamide adenine dinucleotide - reduced + H+, proton + 3-Phosphohydroxypyruvate | chloroplast | 1.1.1.95 | ATBay_0_1G26640 | -
3-Phospho-D-glycerate:NAD+ 2-oxidoreductase (reversible) | Nicotinamide adenine dinucleotide - reduced + H+, proton + 3-Phosphohydroxypyruvate + 0.00581336 prot_G00803 → 3-Phosphoglycerate + Nicotinamide adenine dinucleotide | chloroplast | 1.1.1.95 | ATBay_0_3G28740 | -
3-Phospho-D-glycerate:NAD+ 2-oxidoreductase | 3-Phosphoglycerate + Nicotinamide adenine dinucleotide + 0.0970602 prot_G00803 → Nicotinamide adenine dinucleotide - reduced + H+, proton + 3-Phosphohydroxypyruvate | chloroplast | 1.1.1.95 | ATBay_0_3G28740 | -
3-Phospho-D-glycerate:NAD+ 2-oxidoreductase (reversible) | Nicotinamide adenine dinucleotide - reduced + H+, proton + 3-Phosphohydroxypyruvate + 0.00591697 prot_G01163 → 3-Phosphoglycerate + Nicotinamide adenine dinucleotide | chloroplast | 1.1.1.95 | ATBay_0_4G41250 | -
3-Phospho-D-glycerate:NAD+ 2-oxidoreductase | 3-Phosphoglycerate + Nicotinamide adenine dinucleotide + 0.0987901 prot_G01163 → Nicotinamide adenine dinucleotide - reduced + H+, proton + 3-Phosphohydroxypyruvate | chloroplast | 1.1.1.95 | ATBay_0_4G41250 | -
L-Homoserine:NAD+ oxidoreductase (reversible) | Nicotinamide adenine dinucleotide - reduced + H+, proton + Aspartate 4-semialdehyde + 0.157235 prot_G01025 → Homoserine + Nicotinamide adenine dinucleotide | chloroplast | 1.1.1.3 | ATBay_0_4G26840 | -
L-Homoserine:NAD+ oxidoreductase | Homoserine + Nicotinamide adenine dinucleotide + 0.156075 prot_G00251 → Nicotinamide adenine dinucleotide - reduced + H+, proton + Aspartate 4-semialdehyde | chloroplast | 1.1.1.3 | ATBay_0_1G38120 | -
L-homoserine:NADP+ oxidoreductase (reversible) | Nicotinamide adenine dinucleotide phosphate - reduced + H+, proton + Aspartate 4-semialdehyde + 0.156075 prot_G00251 → Nicotinamide adenine dinucleotide phosphate + Homoserine | chloroplast | 1.1.1.3 | ATBay_0_1G38120 | -
L-Homoserine:NAD+ oxidoreductase | Homoserine + Nicotinamide adenine dinucleotide + 0.157235 prot_G01025 → Nicotinamide adenine dinucleotide - reduced + H+, proton + Aspartate 4-semialdehyde | chloroplast | 1.1.1.3 | ATBay_0_4G26840 | -
L-homoserine:NADP+ oxidoreductase (reversible) | Nicotinamide adenine dinucleotide phosphate - reduced + H+, proton + Aspartate 4-semialdehyde + 0.157235 prot_G01025 → Nicotinamide adenine dinucleotide phosphate + Homoserine | chloroplast | 1.1.1.3 | ATBay_0_4G26840 | -
L-homoserine:NADP+ oxidoreductase | Nicotinamide adenine dinucleotide phosphate + Homoserine + 0.156075 prot_G00251 → Nicotinamide adenine dinucleotide phosphate - reduced + H+, proton + Aspartate 4-semialdehyde | chloroplast | 1.1.1.3 | ATBay_0_1G38120 | -
succinyl-CoA:L-homoserine O-succinyltransferase | H+, proton + Succinyl-CoA + Homoserine + 0.447825 prot_standard → O-Succinyl-L-homoserine + Coenzyme A | chloroplast | 2.3.1.46 | - | -
succinyl-CoA:L-homoserine O-succinyltransferase (reversible) | O-Succinyl-L-homoserine + Coenzyme A + 0.447825 prot_standard → H+, proton + Succinyl-CoA + Homoserine | chloroplast | 2.3.1.46 | - | -
L-homoserine:NADP+ oxidoreductase | Nicotinamide adenine dinucleotide phosphate + Homoserine + 0.157235 prot_G01025 → Nicotinamide adenine dinucleotide phosphate - reduced + H+, proton + Aspartate 4-semialdehyde | chloroplast | 1.1.1.3 | ATBay_0_4G26840 | -
L-Aspartate-4-semialdehyde:NADP+ oxidoreductase (phosphorylating) | Nicotinamide adenine dinucleotide phosphate + Orthophosphate + Aspartate 4-semialdehyde + 0.447825 prot_standard → Nicotinamide adenine dinucleotide phosphate - reduced + H+, proton + Aspartyl-4-phosphate | chloroplast | 1.2.1.11 | - | -
O-succinyl-L-homoserine succinate-lyase (adding cysteine) | Cysteine + O-Succinyl-L-homoserine + 0.447825 prot_standard → Succinate + Cystathionine | chloroplast | 2.5.1.48 | - | -
O3-acetyl-L-serine:hydrogen-sulfide 2-amino-2-carboxyethyltransferase; | O-Acetyl-L-serine + Hydrosulfide + 0.0413889 prot_G00441 → Acetate + Cysteine | chloroplast | 2.5.1.47 | ATBay_0_2G43060 | -
L-serine hydro-lyase | Serine + 0.447825 prot_standard → H2O, water + Dehydroalanine | chloroplast | 4.3.1.17 | - | -
3-mercaptopyruvate:sulfide sulfurtransferase | Thioredoxin + Mercaptopyruvate + 0.447825 prot_standard → Pyruvate + 2 H+, proton + Thioredoxin disulfide + Hydrosulfide | chloroplast | 2.8.1.2 | - | -
ATP:L-aspartate 4-phosphotransferase | Adenosine 5-triphosphate + Aspartate + 42.631 prot_G00773 → Adenosine 5-diphosphate + Aspartyl-4-phosphate | chloroplast | 2.7.2.4 | ATBay_0_3G11100 | -
ATP:L-aspartate 4-phosphotransferase | Adenosine 5-triphosphate + Aspartate + 69.7948 prot_G01025 → Adenosine 5-diphosphate + Aspartyl-4-phosphate | chloroplast | 2.7.2.4 | ATBay_0_4G26840 | -
ATP:L-aspartate 4-phosphotransferase | Adenosine 5-triphosphate + Aspartate + 43.3834 prot_G01534 → Adenosine 5-diphosphate + Aspartyl-4-phosphate | chloroplast | 2.7.2.4 | ATBay_0_5G21080 | -
O-acetyl-L-serine:thiosulfate 2-amino-2-carboxyethyltransferase | Thiosulfate + O-Acetyl-L-serine + 1.8657 prot_O22682 → Acetate + H+, proton + S-Sulfo-L-cysteine | chloroplast | 2.5.1.144 | At3g03630 | -

Genes: ATBay_0_3G10130, ATBay_0_2G17430, ATBay_0_1G38120, ATBay_0_3G11100, ATBay_0_4G26840, ATBay_0_5G21080, ATBay_0_2G22120, ATBay_0_4G38970, ATBay_0_2G43060, ATBay_0_1G26640, ATBay_0_3G28740, ATBay_0_4G41250, At3g03630, ATBay_0_2G17770, ATBay_0_4G42650, ATBay_0_5G28410